One subsystem of target_model_Cluster06_t1pks (kaist-sbml/gem), a genome-scale metabolic model of an organism or community that the file does not name: 7 reactions and 19 genes.

1. polyribonucleotide:phosphate guanylyltransferase
   Phosphate ⇌ RNA + GDP  (cytoplasm)
   Genes: SAP1_RS13205

2. ATP:polynucleotide adenylyltransferase;
   Diphosphate ⇌ ATP + RNA  (cytoplasm)
   Genes: SAP1_RS35415 or SAP1_RS25640 or SAP1_RS25450 or SAP1_RS25455 or SAP1_RS02740

3. polyribonucleotide:phosphate adenylyltransferase
   Phosphate ⇌ RNA + ADP  (cytoplasm)
   Genes: SAP1_RS13205

4. GTP:RNA guanylyltransferase (DNA-directed);
   Diphosphate ⇌ GTP + RNA  (cytoplasm)
   Genes: SAP1_RS35415 or SAP1_RS25640 or SAP1_RS25450 or SAP1_RS25455 or SAP1_RS02740

5. Deoxyguanosine 5'-triphosphate:DNA deoxynucleotidyltransferase (DNA-directed)
   Diphosphate ⇌ dGTP + DNA  (cytoplasm)
   Genes: SAP1_RS33195 or SAP1_RS17455 or SAP1_RS22390 or SAP1_RS23950 or SAP1_RS32140 or SAP1_RS35140 or SAP1_RS33790 or SAP1_RS11310 or SAP1_RS31720 or SAP1_RS24025 or SAP1_RS33785 or SAP1_RS35985

6. Deoxyadenosine 5'-triphosphate:DNA deoxynucleotidyltransferase (DNA-directed)
   Diphosphate ⇌ dATP + DNA  (cytoplasm)
   Genes: SAP1_RS33195 or SAP1_RS17455 or SAP1_RS22390 or SAP1_RS23950 or SAP1_RS32140 or SAP1_RS35140 or SAP1_RS33790 or SAP1_RS11310 or SAP1_RS31720 or SAP1_RS24025 or SAP1_RS33785 or SAP1_RS35985

7. P1,P4-bis(5'-adenosyl)-tetraphosphate nucleotidebisphosphohydrolase
   2 H+ + 2 ADP ⇌ P(1),P(4)-bis(5'-adenosyl) tetraphosphate(4-) + H2O  (cytoplasm)
   Genes: SAP1_RS22120

Subsystem: Purine metabolism